Folate biosynthesis in Gardnerella vaginalis
Subsystem of 2702.484 (emmamglass/bacterialvaginosis_interactions), a genome-scale metabolic model of Gardnerella vaginalis. It holds 11 reactions and 7 genes.
The model file names no subsystems; reactions are grouped by the subsystem or pathway that their identifiers have in BiGG, VMH, KEGG or MetaCyc, so a group may be only a fragment of its pathway.
Gene identifiers with a prefix, such as mtuh:I917_06110, appear to be sequence matches in KEGG and can belong to other species.

- H2O + GTP → 8-amino-2,12,12-trihydroxy-4,4a,5a,6,9,10,11,11a,12,12a-decahydro-[1,3,2]dioxaphosphinino[4',5':5,6]pyrano[3,2-g]pteridine 2-oxide + PPi + H+ in the cytosol. Molybdenum Cofactor Biosynthesis Protein 1 (EC 4.1.99.18), encoded by mtuh:I917_06110.
- L-Glutamine + Chorismate ⇌ ADC + L-Glutamate in the cytosol. Aminodeoxychorismate Synthase (EC 2.6.1.85), encoded by roa:Pd630_LPD03332.
- ATP + L-Glutamate + Dihydropteroate → Dihydrofolate + ADP + Phosphate + H+ in the cytosol. 7,8-dihydrofolate synthetase (EC 6.3.2.12, 6.3.2.17), encoded by gva:HMPREF0424_0464.
- Dihydroneopterin ⇌ Glycolaldehyde + 6-hydroxymethyl dihydropterin in the cytosol. Dihydroneopterin Aldolase (EC 4.1.2.25), encoded by gvg:HMPREF0421_20443.
- 6-hydroxymethyl dihydropterin + ATP ⇌ 2-Amino-4-hydroxy-6-hydroxymethyl-7-8-dihydropteridinediphosphate + AMP + 2 H+ in the cytosol. 2-amino-4-hydroxy-6-hydroxymethyldihydropteridine diphosphokinase (EC 2.7.6.3), encoded by gva:HMPREF0424_0664 or gvg:HMPREF0421_20443.
- ABEE + 2-Amino-4-hydroxy-6-hydroxymethyl-7-8-dihydropteridinediphosphate → Dihydropteroate + PPi in the cytosol. (2-amino-4-hydroxy-7,8-dihydropteridin-6-yl)methyl-diphosphate:4-aminobenzoate 2-amino-4-hydroxydihydropteridine-6-methenyltransferase (EC 2.5.1.15), encoded by gva:HMPREF0424_0665.
- ABEE + 6-hydroxymethyl dihydropterin ⇌ H2O + Dihydropteroate in the cytosol. 2-Amino-4-hydroxy-6-hydroxymethyl-7,8-dihydropteridine:4- (EC 2.5.1.15), encoded by gva:HMPREF0424_0665.
- H2O + GTP → Formamidopyrimidine nucleoside triphosphate + H+ in the cytosol. Gtp 8,9-Hydrolase (EC 3.5.4.16), encoded by fmo:C4N19_01830.
- H2O + Formamidopyrimidine nucleoside triphosphate ⇌ 2,5-Diaminopyrimidine nucleoside triphosphate + Formate + H+ in the cytosol. Formamidopyrimidine Nucleoside Triphosphate Amidohydrolase (EC 3.5.4.16), encoded by fmo:C4N19_01830.
- 2,5-Diaminopyrimidine nucleoside triphosphate ⇌ 2,5-Diamino-6-(5'-triphosphoryl-3',4'-trihydroxy-2'-oxopentyl)- amino-4-oxopyrimidine in the cytosol. 2,5-Diaminopyrimidine Nucleoside Triphosphate Mutase (EC 3.5.4.16), encoded by fmo:C4N19_01830.
- 2,5-Diamino-6-(5'-triphosphoryl-3',4'-trihydroxy-2'-oxopentyl)- amino-4-oxopyrimidine → 7,8-Dihydroneopterin 3'-triphosphate + H2O in the cytosol. 2-Amino-4-Hydroxy-6-(Erythro-1,2,3-Trihydroxypropyl) Dihydropteridine Triphosphate Hydrolase (EC 3.5.4.16), encoded by fmo:C4N19_01830.